bacterial bioluminescence in an organism or community that the file does not name
Subsystem of output_orthofinder_from_LF82 (PaulineGHG/aucomana), a genome-scale metabolic model of an organism or community that the file does not name. It holds 3 reactions and 3 genes.

reaction | equation | compartment | EC | gene rule | PMID
FMNREDUCT-RXN: FMN reductase | FMN + NAD(P)H + 2 H+ → FMNH2 + NAD(P)+ | cytosol | - | (SF0936) or (SF1010) or (SF3920) | -
RXN-12444: FMN reductase | FMN + NADPH + 2 H+ → FMNH2 + NADP+ | cytosol | - | (SF0936) or (SF1010) | -
RXN-9510: FMN reductase | FMN + NADH + 2 H+ → FMNH2 + NAD+ | cytosol | - | (SF0936) or (SF1010) | -